gapfilled_cpd00056_c0 (C-CoMP-STC/GEM-mit1002): Pantothenate and CoA biosynthesis
Organism: an organism or community that the file does not name
15 reactions and 12 genes.
The model file names no subsystems; reactions are grouped by the subsystem or pathway that their identifiers have in BiGG, VMH, KEGG or MetaCyc, so a group may be only a fragment of its pathway.

1. ATP:pantothenate 4'-phosphotransferase (rxn12510_c0), EC 2.7.1.33
   ATP + PAN -> ADP + H+ + 4-phosphopantothenate  (cytosol)
   Genes: 3422

2. (R)-4'-Phosphopantothenate:L-cysteine ligase (rxn09177_c0), EC 6.3.2.5
   CTP + L-Cysteine + 4-phosphopantothenate -> PPi + CMP + 2 H+ + (R)-4'-Phosphopantothenoyl-L-cysteine  (cytosol)
   Genes: 44

3. N-[(R)-4'-Phosphopantothenoyl]-L-cysteine carboxy-lyase (rxn02341_c0), EC 4.1.1.36
   H+ + (R)-4'-Phosphopantothenoyl-L-cysteine -> CO2 + Phosphopantetheine  (cytosol)
   Genes: 44

4. ATP:pantetheine-4'-phosphate adenylyltransferase (rxn02175_c0), EC 2.7.7.3
   ATP + Phosphopantetheine -> PPi + Dephospho-CoA  (cytosol)
   Genes: 54

5. ATP:dephospho-CoA 3'-phosphotransferase (rxn00100_c0), EC 2.7.1.24
   ATP + Dephospho-CoA -> ADP + CoA + H+  (cytosol)
   Genes: 2909

6. (R)-4'-Phosphopantothenate:L-cysteine ligase (rxn12512_c0), EC 6.3.2.5, 6.3.2.51
   ATP + L-Cysteine + 4-phosphopantothenate -> PPi + AMP + 2 H+ + (R)-4'-Phosphopantothenoyl-L-cysteine  (cytosol)
   Genes: 44

7. ATP:pantothenate 4'-phosphotransferase (rxn03047_c0), EC 2.7.1.33
   ATP + N-Pantothenoylcysteine -> ADP + H+ + (R)-4'-Phosphopantothenoyl-L-cysteine  (cytosol)
   Genes: 3422

8. (R)-Pantoate:NADP+ 2-oxidoreductase (rxn01790_c0), EC 1.1.1.169
   NADP + Pantoate <-> NADPH + H+ + 2-Dehydropantoate  (cytosol)
   Genes: 1304 or 1183 or 1998

9. 5,10-Methylenetetrahydrofolate:3-methyl-2-oxobutanoate hydroxymethyltransferase (rxn00912_c0), EC 2.1.2.11
   H2O + 3-Methyl-2-oxobutanoate + 5-10-Methylenetetrahydrofolate <-> Tetrahydrofolate + 2-Dehydropantoate  (cytosol)
   Genes: 3573

10. ATP:pantothenate 4'-phosphotransferase (rxn02128_c0), EC 2.7.1.33, 2.7.1.34
   ATP + Pantetheine -> ADP + H+ + Phosphopantetheine  (cytosol)
   Genes: 3422

11. pyruvate:pyruvate acetaldehydetransferase (decarboxylating) (rxn00003_c0), EC 2.2.1.6
   2 Pyruvate + H+ -> CO2 + ALCTT  (cytosol)

12. 2,3-Dihydroxy-3-methylbutanoate:NADP+ oxidoreductase (isomerizing) (rxn02186_c0), EC 1.1.1.86
   NADPH + H+ + ALCTT <-> NADP + 2,3-Dihydroxy-isovalerate  (cytosol)
   Genes: 3924

13. 2,3-Dihydroxy-3-methylbutanoate hydro-lyase (rxn00898_c0), EC 4.2.1.9
   2,3-Dihydroxy-isovalerate -> H2O + 3-Methyl-2-oxobutanoate  (cytosol)
   Genes: 3920

14. [Acyl-carrier-protein] 4'-pantetheine-phosphohydrolase (rxn06022_c0), EC 3.1.4.14
   H2O + ACP -> 2 H+ + Phosphopantetheine + apo-ACP  (cytosol)
   Genes: 2434

15. CoA:apo-[acyl-carrier-protein] pantetheinephosphotransferase (rxn06023_c0), EC 2.7.8.-, 2.7.8.7
   CoA + apo-ACP <-> Adenosine 3-5-bisphosphate + ACP  (cytosol)
   Genes: 772

Genes: 44, 3920, 2909, 54, 2434, 772, 3422, 1304, 1183, 1998, 3573, 3924